A KEGG organism pathway
Organism: Xanthomonas citri pv. citri UI7 (Prokaryotes > Bacteria > other Gammaproteobacteria > Xanthomonas)
Projected from a reference pathway through KEGG orthologs, so not all of it need apply to this organism.

Reaction sequence 1:
1) Pimeloyl-[acyl-carrier protein] => 8-Amino-7-oxononanoate. Pimeloyl-[acyl-carrier protein] + L-Alanine <=> 8-Amino-7-oxononanoate + Acyl-carrier protein + CO2 (R10124, EC 2.3.1.47). Catalysed by 8-amino-7-oxononanoate synthase: J159_00506.
2) New starting compound: Pimeloyl-CoA => 8-Amino-7-oxononanoate. Pimeloyl-CoA + L-Alanine <=> 8-Amino-7-oxononanoate + CoA + CO2 (R03210, EC 2.3.1.47). Catalysed by 8-amino-7-oxononanoate synthase: J159_00506.
3) 8-Amino-7-oxononanoate => 7,8-Diaminononanoate. S-Adenosyl-L-methionine + 8-Amino-7-oxononanoate <=> S-Adenosyl-4-methylthio-2-oxobutanoate + 7,8-Diaminononanoate (R03231, EC 2.6.1.62). Catalysed by adenosylmethionine---8-amino-7-oxononanoate aminotransferase: J159_03229.
4) 7,8-Diaminononanoate => Dethiobiotin. ATP + 7,8-Diaminononanoate + CO2 <=> ADP + Orthophosphate + Dethiobiotin (R03182, EC 6.3.3.3). Catalysed by dethiobiotin synthetase: J159_03774.
5) Dethiobiotin => Biotin. Dethiobiotin + Sulfur donor + 2 S-Adenosyl-L-methionine + 2 e- + 2 H+ <=> Biotin + 2 L-Methionine + 2 5'-Deoxyadenosine (R01078, EC 2.8.1.6). Catalysed by biotin synthase: J159_00507.

Reaction sequence 2 (genes listed for only part of it):
1) Malonyl-[acyl-carrier protein] => Malonyl-[acp] methyl ester. S-Adenosyl-L-methionine + Malonyl-[acyl-carrier protein] <=> S-Adenosyl-L-homocysteine + Malonyl-[acp] methyl ester (R09543, EC 2.1.1.197). Catalysed by malonyl-CoA O-methyltransferase: J159_01840, J159_00502.
2) Malonyl-[acp] methyl ester => 3-Ketoglutaryl-[acp] methyl ester. Malonyl-[acp] methyl ester + Malonyl-[acyl-carrier protein] <=> 3-Ketoglutaryl-[acp] methyl ester + CO2 + Acyl-carrier protein (R10115, EC 2.3.1.179, 2.3.1.41). Catalysed by 3-oxoacyl-[acyl-carrier-protein] synthase I: J159_04213, J159_03782; 3-oxoacyl-[acyl-carrier-protein] synthase II: J159_01260.
3) 3-Ketoglutaryl-[acp] methyl ester => 3-Hydroxyglutaryl-[acp] methyl ester. 3-Ketoglutaryl-[acp] methyl ester + NADPH + H+ <=> 3-Hydroxyglutaryl-[acp] methyl ester + NADP+ (R10116, EC 1.1.1.100). Catalysed by 3-oxoacyl-[acyl-carrier protein] reductase: J159_00196, J159_04218, J159_01258, J159_00503, J159_02276.
4) 3-Hydroxyglutaryl-[acp] methyl ester => Enoylglutaryl-[acp] methyl ester. 3-Hydroxyglutaryl-[acp] methyl ester <=> Enoylglutaryl-[acp] methyl ester + H2O (R10117, EC 4.2.1.59). Catalysed by 3-hydroxyacyl-[acyl-carrier-protein] dehydratase: J159_01552.
5) Enoylglutaryl-[acp] methyl ester => Glutaryl-[acp] methyl ester. Reaction R10118. No gene is listed for this step.
6) Glutaryl-[acp] methyl ester => 3-Ketopimeloyl-[acp] methyl ester. Glutaryl-[acp] methyl ester + Malonyl-[acyl-carrier protein] <=> 3-Ketopimeloyl-[acp] methyl ester + CO2 + Acyl-carrier protein (R10119, EC 2.3.1.179, 2.3.1.41). Catalysed by 3-oxoacyl-[acyl-carrier-protein] synthase I: J159_04213, J159_03782; 3-oxoacyl-[acyl-carrier-protein] synthase II: J159_01260.
7) 3-Ketopimeloyl-[acp] methyl ester => 3-Hydroxypimeloyl-[acp] methyl ester. 3-Ketopimeloyl-[acp] methyl ester + NADPH + H+ <=> 3-Hydroxypimeloyl-[acp] methyl ester + NADP+ (R10120, EC 1.1.1.100). Catalysed by 3-oxoacyl-[acyl-carrier protein] reductase: J159_00196, J159_04218, J159_01258, J159_00503, J159_02276.
8) 3-Hydroxypimeloyl-[acp] methyl ester => Enoylpimeloyl-[acp] methyl ester. 3-Hydroxypimeloyl-[acp] methyl ester <=> Enoylpimeloyl-[acp] methyl ester + H2O (R10121, EC 4.2.1.59). Catalysed by 3-hydroxyacyl-[acyl-carrier-protein] dehydratase: J159_01552.
9) Enoylpimeloyl-[acp] methyl ester => Pimeloyl-[acyl-carrier protein] methyl ester. Reaction R10122. No gene is listed for this step.
10) Pimeloyl-[acyl-carrier protein] methyl ester => Pimeloyl-[acyl-carrier protein]. Pimeloyl-[acyl-carrier protein] methyl ester + H2O <=> Pimeloyl-[acyl-carrier protein] + Methanol (R09725, EC 3.1.1.85). Catalysed by pimeloyl-[acyl-carrier protein] methyl ester esterase: J159_00504.

Further reactions:
  8-Amino-7-(carboxyamino)nonanoate => Dethiobiotin. 8-Amino-7-(carboxyamino)nonanoate + ATP <=> Dethiobiotin + ADP + Orthophosphate (R12934, EC 6.3.3.3). Catalysed by dethiobiotin synthetase: J159_03774.
  Biotin => Biotinyl-5'-AMP. ATP + Biotin <=> Diphosphate + Biotinyl-5'-AMP (R01074, EC 6.3.4.15). Catalysed by BirA family transcriptional regulator, biotin operon repressor / biotin---[acetyl-CoA-carboxylase] ligase: J159_04146.
  Biotinyl-5'-AMP => Holo-[carboxylase]. Biotinyl-5'-AMP + Apo-[carboxylase] <=> AMP + Holo-[carboxylase] (R05145, EC 6.3.4.15). Catalysed by BirA family transcriptional regulator, biotin operon repressor / biotin---[acetyl-CoA-carboxylase] ligase: J159_04146.

This pathway is Biotin metabolism - Xanthomonas citri pv. citri UI7.
KEGG pathway xcu00780
Class: Metabolism > Metabolism of cofactors and vitamins

Modules complete in this genome:
  Biotin biosynthesis, pimeloyl-ACP/CoA => biotin (M00123)
